150 (SBRG/bigg_models): Alternate Carbon Metabolism
Organism: an organism or community that the file does not name
188 reactions and 166 genes.

1. 3-hydroxycinnamate hydroxylase, EC 1.14.13.127
   O2 + 3-hydroxycinnamic acid + H+ + NADH → 2,3-dihydroxicinnamic acid + NAD+ + H2O  (cytosol)
   Genes: ECUMN_0390

2. 2,3-dihydroxycinnamate 1,2-dioxygenase, EC 1.13.11.16
   O2 + 2,3-dihydroxicinnamic acid → 2-hydroxy-6-ketononatrienedioate + H+  (cytosol)
   Genes: ECUMN_0391

3. 2-hydroxy-6-ketononotrienedioate hydrolase, EC 3.7.1.14
   H2O + 2-hydroxy-6-ketononatrienedioate → H+ + 2-Oxopent-4-enoate + Fumarate  (cytosol)
   Genes: ECUMN_0392

4. 2-oxopent-4-enoate hydratase, EC 4.2.1.80
   2-Oxopent-4-enoate + H2O → 4-Hydroxy-2-oxopentanoate  (cytosol)
   Genes: ECUMN_0393

5. 4-hydroxy-2-oxopentanoate aldolase, EC 4.1.2, 4.1.2.n4, 4.1.3.39
   4-Hydroxy-2-oxopentanoate → Acetaldehyde + Pyruvate  (cytosol)
   Genes: ECUMN_0395

6. Aldehyde dehydrogenase (acetaldehyde, NAD), EC 1.2.1.3, 1.2.1.5
   NAD+ + Acetaldehyde + H2O → 2 H+ + NADH + Acetate  (cytosol)
   Genes: ECUMN_1606

7. Aldehyde dehydrogenase (acetaldehyde, NADP), EC 1.2.1.-, 1.2.1.4, 1.2.1.5
   H2O + NADP+ + Acetaldehyde → 2 H+ + NADPH + Acetate  (cytosol)
   Genes: ECUMN_4103

8. 2-dehydro-3-deoxy-6-phosphogalactonate aldolase, EC 4.1.2.21, 4.1.2.55
   2-Dehydro-3-deoxy-D-galactonate 6-phosphate ⇌ Pyruvate + Glyceraldehyde 3-phosphate  (cytosol)
   Genes: ECUMN_4224

9. Tagatose-bisphosphate aldolase, EC 4.1.2.40
   D-Tagatose 1,6-biphosphate ⇌ Glyceraldehyde 3-phosphate + Dihydroxyacetone phosphate  (cytosol)
   Genes: (ECUMN_3614 and ECUMN_3621) or (ECUMN_2427 and ECUMN_2428)

10. L-fuculose 1-phosphate aldolase, EC 4.1.2.17
   L-Fuculose 1-phosphate ⇌ Dihydroxyacetone phosphate + L-Lactaldehyde  (cytosol)
   Genes: ECUMN_3129

11. Glycerol-3-phosphate dehydrogenase (NADP), EC 1.1.1.94
   Glycerol 3-phosphate + NADP+ ⇌ Dihydroxyacetone phosphate + H+ + NADPH  (cytosol)
   Genes: ECUMN_4125

12. Rhamnulose-1-phosphate aldolase, EC 4.1.2.19
   L-Rhamnulose 1-phosphate ⇌ L-Lactaldehyde + Dihydroxyacetone phosphate  (cytosol)
   Genes: ECUMN_4430

13. Lactaldehyde dehydrogenase, EC 1.2.1.22
   NAD+ + L-Lactaldehyde + H2O → 2 H+ + NADH + L-Lactate  (cytosol)
   Genes: ECUMN_1663

14. Lacaldehyde reductase (S-propane-1,2-diol forming), EC 1.1.1.77
   L-Lactaldehyde + H+ + NADH ⇌ NAD+ + (S)-Propane-1,2-diol  (cytosol)
   Genes: ECUMN_3128

15. Propanediol dehydratase, EC 4.2.1.28
   (S)-Propane-1,2-diol → H2O + Propanal  (cytosol)
   Genes: ECUMN_2337 and ECUMN_2336 and ECUMN_2338

16. Aldehyde dehydrogenase (propanal, NADP)
   H2O + Propanal + NADP+ → 2 H+ + NADPH + Propionate (n-C3:0)  (cytosol)
   Genes: ECUMN_4103

17. Acetate-CoA ligase (ADP-forming), EC 6.2.1.13
   CoA + ATP + Propionate (n-C3:0) → Phosphate + Propanoyl-CoA + ADP  (cytosol)
   Genes: ECUMN_4605

18. 2-methylcitrate synthase, EC 2.3.3.5
   H2O + Oxaloacetate + Propanoyl-CoA → CoA + H+ + 2-Methylcitrate  (cytosol)
   Genes: ECUMN_0376

19. 2-methylcitrate dehydratase, EC 4.2.1.79
   2-Methylcitrate → cis-2-Methylaconitate + H2O  (cytosol)
   Genes: ECUMN_0377

20. 2-methylisocitrate dehydratase, EC 4.2.1.99
   cis-2-Methylaconitate + H2O ⇌ methylisocitrate  (cytosol)
   Genes: ECUMN_0115

21. Methylisocitrate lyase, EC 4.1.3.30
   methylisocitrate ⇌ Pyruvate + Succinate  (cytosol)
   Genes: ECUMN_0375

22. Propanoyl-CoA: succinate CoA-transferase, EC 2.8.3.1
   Propanoyl-CoA + Succinate → Propionate (n-C3:0) + Succinyl-CoA  (cytosol)
   Genes: ECUMN_3264

23. Propionate kinase, EC 2.7.2.15
   ADP + Propanoyl phosphate ⇌ Propionate (n-C3:0) + ATP  (cytosol)
   Genes: ECUMN_3599

24. Methylmalonyl-CoA mutase
   Succinyl-CoA → (S)-Methylmalonyl-CoA  (cytosol)
   Genes: ECUMN_3261

25. Methylmalonyl-CoA decarboxylase, EC 4.1.1.41, 4.1.1.9
   (S)-Methylmalonyl-CoA + H+ → CO2 + Propanoyl-CoA  (cytosol)
   Genes: ECUMN_3263

26. Phosphate acetyltransferase, EC 2.3.1.222, 2.3.1.8
   Phosphate + Propanoyl-CoA → CoA + Propanoyl phosphate  (cytosol)
   Genes: ECUMN_2636

27. Methylmalonyl-CoA mutase, EC 5.4.99.2
   Succinyl-CoA → R Methylmalonyl CoA  (cytosol)
   Genes: ECUMN_3261

28. S-Propane-1,2-diol facilitated transport
   (S)-Propane-1,2-diol [extracellular] ⇌ (S)-Propane-1,2-diol [cytosol]
   Genes: ECUMN_2333

29. 3-(3-hydroxy-phenyl)propionate hydroxylase, EC 1.14.13.127
   O2 + 3-(3-hydroxy-phenyl)propionate + H+ + NADH → 3-(2,3-Dihydroxyphenyl)propanoate + H2O + NAD+  (cytosol)
   Genes: ECUMN_0390

30. 2,3-dihydroxypheylpropionate 1,2-dioxygenase, EC 1.13.11.16
   O2 + 3-(2,3-Dihydroxyphenyl)propanoate → H+ + 2-Hydroxy-6-oxonona-2,4-diene-1,9-dioate  (cytosol)
   Genes: ECUMN_0391

31. 2-hydroxy-6-ketonona-2,4-dienedioic acid hydrolase, EC 3.7.1.14
   H2O + 2-Hydroxy-6-oxonona-2,4-diene-1,9-dioate → Succinate + 2-Oxopent-4-enoate + H+  (cytosol)
   Genes: ECUMN_0392

32. Arabinose-5-phosphate isomerase, EC 5.3.1.13
   D-Ribulose 5-phosphate ⇌ D-Arabinose 5-phosphate  (cytosol)
   Genes: ECUMN_3677 or ECUMN_3029

33. Alpha-amylase
   1,4-alpha-D-glucan → Maltohexaose  (cytosol)
   Genes: ECUMN_2219

34. Amylomaltase (maltohexaose), EC 2.4.1.25
   Maltohexaose + Maltose → D-Glucose + Maltoheptaose  (cytosol)
   Genes: ECUMN_3875

35. D-glucose O-acetyltransferase, EC 2.3.1.79
   D-Glucose + Acetyl-CoA ⇌ CoA + 6-Acetyl-D-glucose  (cytosol)
   Genes: ECUMN_0498

36. Xylose isomerase, EC 5.3.1.5
   D-Glucose ⇌ D-Fructose  (cytosol)
   Genes: ECUMN_4076

37. Hexokinase (D-fructose:ATP), EC 2.7.1.1, 2.7.1.4
   D-Fructose + ATP → D-Fructose 6-phosphate + H+ + ADP  (cytosol)
   Genes: ECUMN_0432

38. D-fructose 6-phosphate phosphatase
   D-Fructose 6-phosphate + H2O → D-Fructose + Phosphate  (cytosol)
   Genes: ECUMN_1010

39. Mannitol-1-phosphate 5-dehydrogenase, EC 1.1.1.17
   NAD+ + D-Mannitol 1-phosphate ⇌ D-Fructose 6-phosphate + H+ + NADH  (cytosol)
   Genes: ECUMN_4111

40. Mannose-6-phosphate isomerase, EC 5.3.1.8
   D-Mannose 6-phosphate ⇌ D-Fructose 6-phosphate  (cytosol)
   Genes: ECUMN_1902

41. Sorbitol-6-phosphate dehydrogenase, EC 1.1.1.140
   NAD+ + D-Sorbitol 6-phosphate ⇌ D-Fructose 6-phosphate + H+ + NADH  (cytosol)
   Genes: ECUMN_3026

42. Maltodextrin glucosidase (maltoheptaose), EC 3.2.1.20
   H2O + Maltoheptaose → Maltohexaose + D-Glucose  (cytosol)
   Genes: ECUMN_0440

43. Maltodextrin glucosidase (maltohexaose), EC 3.2.1.20
   H2O + Maltohexaose → Maltopentaose + D-Glucose  (cytosol)
   Genes: ECUMN_0440

44. Amylomaltase (maltopentaose), EC 2.4.1.25
   Maltose + Maltopentaose → Maltohexaose + D-Glucose  (cytosol)
   Genes: ECUMN_3875

45. Maltodextrin phosphorylase (maltohexaose), EC 2.4.1.1
   Phosphate + Maltohexaose ⇌ D-Glucose 1-phosphate + Maltopentaose  (cytosol)
   Genes: ECUMN_3876

46. Maltodextrin phosphorylase (maltopentaose), EC 2.4.1.1
   Maltopentaose + Phosphate ⇌ Maltotetraose + D-Glucose 1-phosphate  (cytosol)
   Genes: ECUMN_3876

47. Maltodextrin phosphorylase (maltoheptaose), EC 2.4.1.1
   Phosphate + Maltoheptaose ⇌ Maltohexaose + D-Glucose 1-phosphate  (cytosol)
   Genes: ECUMN_3876

48. Phosphoglucomutase, EC 5.4.2.2, 5.4.2.5, 5.4.2.8
   D-Glucose 1-phosphate ⇌ D-Glucose 6-phosphate  (cytosol)
   Genes: ECUMN_3015 or ECUMN_0774

49. Alpha,alpha-trehalose-phosphate synthase (UDP-forming), EC 2.4.1.15
   D-Glucose 6-phosphate + UDPglucose → UDP + alpha,alpha'-Trehalose 6-phosphate + H+  (cytosol)
   Genes: ECUMN_2191

50. Trehalose-6-phosphate hydrolase, EC 3.2.1.122, 3.2.1.93
   alpha,alpha'-Trehalose 6-phosphate + H2O → D-Glucose 6-phosphate + D-Glucose  (cytosol)
   Genes: ECUMN_4772

51. Trehalose-phosphatase, EC 3.1.3.12
   H2O + alpha,alpha'-Trehalose 6-phosphate → Phosphate + Trehalose  (cytosol)
   Genes: ECUMN_2192

52. Alpha,alpha-trehalase, EC 3.2.1.28
   H2O + Trehalose → 2 D-Glucose  (cytosol)
   Genes: ECUMN_4020

53. UDPglucose--hexose-1-phosphate uridylyltransferase, EC 2.7.7.12
   alpha-D-Galactose 1-phosphate + UDPglucose ⇌ D-Glucose 1-phosphate + UDPgalactose  (cytosol)
   Genes: ECUMN_0842

54. UDPglucose 4-epimerase, EC 5.1.3.2
   UDPglucose ⇌ UDPgalactose  (cytosol)
   Genes: ECUMN_0843

55. Amylomaltase (maltotetraose), EC 2.4.1.25
   Maltotetraose + Maltose → D-Glucose + Maltopentaose  (cytosol)
   Genes: ECUMN_3875

56. Maltodextrin glucosidase (maltopentaose), EC 3.2.1.20, 3.2.1.74
   Maltopentaose + H2O → Maltotetraose + D-Glucose  (cytosol)
   Genes: ECUMN_0440

57. Maltodextrin glucosidase (maltotetraose)
   H2O + Maltotetraose → D-Glucose + Maltotriose  (cytosol)
   Genes: ECUMN_0440

58. Amylomaltase (maltotriose), EC 2.4.1.25
   Maltotriose + Maltose → Maltotetraose + D-Glucose  (cytosol)
   Genes: ECUMN_3875

59. Maltodextrin glucosidase (maltotriose), EC 3.2.1.20
   Maltotriose + H2O → Maltose + D-Glucose  (cytosol)
   Genes: ECUMN_0440

60. Maltose O-acetyltransferase, EC 2.3.1.79
   Maltose + Acetyl-CoA ⇌ Acetyl-maltose + CoA  (cytosol)
   Genes: ECUMN_0498

61. Alpha-amylase (periplasm)
   1,4-alpha-D-glucan → Maltohexaose  (periplasm)
   Genes: ECUMN_4084

62. Arbutin 6-phosphate glucohydrolase, EC 3.2.1.86
   Arbutin 6-phosphate + H2O → D-Glucose 6-phosphate + Hydroquinone  (cytosol)
   Genes: ECUMN_3243

63. Acetyl-CoA:acetoacetyl-CoA transferase, EC 2.8.3.8, 2.8.3.9
   Acetoacetate + Acetyl-CoA → Acetate + Acetoacetyl-CoA  (cytosol)
   Genes: ECUMN_2559 and ECUMN_2560

64. N-acetylmuramate 6-phosphate hydrolase, EC 4.2.1.126
   H2O + N-acetylmuramate 6-phosphate → N-Acetyl-D-glucosamine 6-phosphate + D-Lactate  (cytosol)
   Genes: ECUMN_2749

65. N-acetylglucosamine-6-phosphate deacetylase, EC 3.5.1.25
   N-Acetyl-D-glucosamine 6-phosphate + H2O → Acetate + D-Glucosamine 6-phosphate  (cytosol)
   Genes: ECUMN_0762

66. Glucosamine-6-phosphate deaminase, EC 3.5.99.6
   D-Glucosamine 6-phosphate + H2O → Ammonium + D-Fructose 6-phosphate  (cytosol)
   Genes: ECUMN_0763

67. N-acetylmannosamine 6-phosphate epimerase, EC 5.1.3.9
   N-Acetyl-D-mannosamine 6-phosphate ⇌ N-Acetyl-D-glucosamine 6-phosphate  (cytosol)
   Genes: ECUMN_3697

68. N-Acetylneuraminate lyase, EC 4.1.3.3
   N-Acetylneuraminate → Pyruvate + N-Acetyl-D-mannosamine  (cytosol)
   Genes: ECUMN_3699

69. N-acetyl-D-mannosamine kinase, EC 2.7.1.60
   ATP + N-Acetyl-D-mannosamine → ADP + H+ + N-Acetyl-D-mannosamine 6-phosphate  (cytosol)
   Genes: ECUMN_3696

70. Adenosine hydrolase, EC 3.2.2.1, 3.2.2.7, 3.2.2.8
   Adenosine + H2O → Adenine + D-Ribose  (cytosol)
   Genes: ECUMN_0031

71. Ribokinase, EC 2.7.1.15
   ATP + D-Ribose → H+ + alpha-D-Ribose 5-phosphate + ADP  (cytosol)
   Genes: ECUMN_4282

72. Phosphopentomutase, EC 5.4.2, 5.4.2.2, 5.4.2.7
   alpha-D-Ribose 1-phosphate ⇌ alpha-D-Ribose 5-phosphate  (cytosol)
   Genes: ECUMN_3837 or ECUMN_5007

73. Ribose 5-phosphate phosphatase
   H2O + alpha-D-Ribose 5-phosphate → Phosphate + D-Ribose  (cytosol)
   Genes: ECUMN_1010

74. Alcohol dehydrogenase (glycerol), EC 1.1.1.21, 1.1.1.72
   H+ + D-Glyceraldehyde + NADH ⇌ NAD+ + Glycerol  (cytosol)
   Genes: ECUMN_0399

75. Glycerol dehydrogenase, EC 1.1.1.6
   NAD+ + Glycerol → H+ + NADH + Dihydroxyacetone  (cytosol)
   Genes: ECUMN_4477

76. Dihydroxyacetone phosphotransferase, EC 2.7.1.121
   Dihydroxyacetone + Phosphoenolpyruvate → Pyruvate + Dihydroxyacetone phosphate  (cytosol)
   Genes: ECUMN_1496 and ECUMN_1495 and ECUMN_1494 and ECUMN_2737 and ECUMN_2738

77. Glycerol kinase, EC 2.7.1.30
   ATP + Glycerol → H+ + Glycerol 3-phosphate + ADP  (cytosol)
   Genes: ECUMN_4454

78. Glycerol-3-phosphatase, EC 3.1.3.2, 3.1.3.21
   Glycerol 3-phosphate + H2O → Phosphate + Glycerol  (cytosol)
   Genes: ECUMN_1010

79. Aldehyde dehydrogenase (butanal, NAD)
   NAD+ + Butanal + H2O → Butyrate (n-C4:0) + 2 H+ + NADH  (cytosol)

80. Acetyl-CoA:butyrate-CoA transferase, EC 2.8.3.8
   Acetyl-CoA + Butyrate (n-C4:0) → Butanoyl-CoA + Acetate  (cytosol)
   Genes: ECUMN_2559 and ECUMN_2560

81. Allantoate amidohydrolase, EC 3.5.3.9
   2 H2O + 2 H+ + Allantoate → 2 Ammonium + CO2 + (-)-Ureidoglycolate  (cytosol)
   Genes: ECUMN_0556

82. Ureidoglycolate dehydrogenase, EC 1.1.1.154, 1.1.1.350
   NAD+ + (-)-Ureidoglycolate → Oxalureate + H+ + NADH  (cytosol)
   Genes: ECUMN_0557

83. Altronate hydrolase, EC 4.2.1.7
   D-Altronate → 2-Dehydro-3-deoxy-D-gluconate + H2O  (cytosol)
   Genes: ECUMN_3575

84. 2-dehydro-3-deoxygluconokinase, EC 2.7.1.178, 2.7.1.45
   2-Dehydro-3-deoxy-D-gluconate + ATP → H+ + ADP + 2-Dehydro-3-deoxy-D-gluconate 6-phosphate  (cytosol)
   Genes: ECUMN_4028

85. L-arabinose isomerase, EC 5.3.1.4, 5.3.1.5
   L-Arabinose ⇌ L-Ribulose  (cytosol)
   Genes: ECUMN_0063

86. L-ribulokinase (L-ribulose), EC 2.7.1.16
   ATP + L-Ribulose → L-Ribulose 5-phosphate + H+ + ADP  (cytosol)
   Genes: ECUMN_0064

87. L-ribulose-phosphate 4-epimerase, EC 5.1.3.4
   L-Ribulose 5-phosphate ⇌ D-Xylulose 5-phosphate  (cytosol)
   Genes: ECUMN_4731 or ECUMN_4096 or ECUMN_0062

88. L-ascorbate 6-phosphate lactonase, EC 3.1.1, 3.1.1.-
   L-ascorbate-6-phosphate + H2O → H+ + 3-keto-L-gulonate-6-phosphate  (cytosol)
   Genes: ECUMN_4725

89. 3-keto-L-gulonate 6-phosphate decarboxylase, EC 4.1.1.85
   H+ + 3-keto-L-gulonate-6-phosphate → CO2 + L-Xylulose 5-phosphate  (cytosol)
   Genes: ECUMN_4729 or ECUMN_4094

90. L-xylulose 5-phosphate 3-epimerase, EC 5.-.-.-, 5.1.3.22
   L-Xylulose 5-phosphate → L-Ribulose 5-phosphate  (cytosol)
   Genes: ECUMN_4730

91. Cinnamate dioxygenase, EC 1.14.12.19
   H+ + NADH + trans-Cinnamate + O2 → NAD+ + cis-3-(3-carboxyethenyl)-3,5-cyclohexadiene-1,2-diol  (cytosol)
   Genes: ECUMN_2858 and ECUMN_2859 and ECUMN_2860 and ECUMN_2862

92. 2,3-dihydroxycinnamate dehydrogenase, EC 1.3.1.87
   NAD+ + cis-3-(3-carboxyethenyl)-3,5-cyclohexadiene-1,2-diol → NADH + H+ + 2,3-dihydroxicinnamic acid  (cytosol)
   Genes: ECUMN_2861

93. Cytidine hydrolase, EC 3.2.2.3, 3.2.2.8
   H2O + Cytidine → Cytosine + D-Ribose  (cytosol)
   Genes: ECUMN_2498 or ECUMN_0745 or ECUMN_0031

94. 2,3-diaminopropionate amonnia lyase, EC 4.3.1.15
   2,3-diaminopropionate + H2O → Pyruvate + 2 Ammonium  (cytosol)
   Genes: ECUMN_3214

95. Diacetylchitobiose-6-phosphate hydrolase
   diacetylchitobiose-6-phosphate + H2O → N-Acetyl-D-glucosamine + N-Acetyl-D-glucosamine 6-phosphate  (cytosol)
   Genes: ECUMN_2023

96. Dihydropteridine reductase, EC 1.5.1.34
   6,7-Dihydropteridine + NADPH + 3 H+ → 5,6,7,8-tetrahydropteridine + NADP+  (cytosol)
   Genes: ECUMN_0668 Closed in the default model.

97. Dihydropteridine reductase (NADH), EC 1.5.1.34
   3 H+ + NADH + 6,7-Dihydropteridine → NAD+ + 5,6,7,8-tetrahydropteridine  (cytosol)
   Genes: ECUMN_0668 Closed in the default model.

98. 2,5-diketo-D-gluconate reductase
   NADPH + 2,5-diketo-D-gluconate + H+ → 2-Dehydro-L-gulonate + NADP+  (cytosol)
   Genes: ECUMN_0204 or ECUMN_3496

99. 2-Dehydro-L-gulonate reductase to gluconate (NADH)
   H+ + 2-Dehydro-L-gulonate + NADH → NAD+ + D-Gluconate  (cytosol)
   Genes: ECUMN_4065

100. 5-dehydro-D-gluconate reductase, EC 1.1.1, 1.1.1.69
   5-Dehydro-D-gluconate + H+ + NADPH ⇌ D-Gluconate + NADP+  (cytosol)
   Genes: ECUMN_4798

101. Gluconokinase, EC 2.7.1.12
   D-Gluconate + ATP → 6-Phospho-D-gluconate + H+ + ADP  (cytosol)
   Genes: ECUMN_4800 or ECUMN_3900

102. 2-Dehydro-L-gulonate reductase to gluconate (NADPH)
   NADPH + 2-Dehydro-L-gulonate + H+ → D-Gluconate + NADP+  (cytosol)
   Genes: ECUMN_4065

103. 2-dehydro-L-gulonate reductase (NADH)
   2-Dehydro-L-gulonate + H+ + NADH → NAD+ + L-Idonate  (cytosol)
   Genes: ECUMN_4065

104. L-idonate 5-dehydrogenase, EC 1.1.1.264, 1.1.1.366
   H+ + NADH + 5-Dehydro-D-gluconate ⇌ NAD+ + L-Idonate  (cytosol)
   Genes: ECUMN_4799

105. 2-dehydro-L-gulonate reductase (NADPH)
   NADPH + H+ + 2-Dehydro-L-gulonate → L-Idonate + NADP+  (cytosol)
   Genes: ECUMN_4065

106. 2,5-diketo-D-gluconate reductase (NADH)
   H+ + NADH + 2,5-diketo-D-gluconate → NAD+ + 5-Dehydro-D-gluconate  (cytosol)
   Genes: ECUMN_4065

107. L-indonate 5-dehydrogenase (NADP), EC 1.1.1.264
   5-Dehydro-D-gluconate + H+ + NADPH → L-Idonate + NADP+  (cytosol)
   Genes: ECUMN_4799

108. 2,5-diketo-D-gluconate reductase (NADPH), EC 1.1.1, 1.1.1.215
   H+ + NADPH + 2,5-diketo-D-gluconate → 5-Dehydro-D-gluconate + NADP+  (cytosol)
   Genes: ECUMN_4065

109. 2,3 dioxo-L-gulonate reductase, EC 1.1.1.130
   H+ + NADH + 2,3-Dioxo-L-gulonate → 3-Dehydro-L-gulonate + NAD+  (cytosol)
   Genes: ECUMN_4088

110. 3-keto-L-gulonate kinase, EC 2.7.1.53
   3-Dehydro-L-gulonate + ATP → 3-keto-L-gulonate-6-phosphate + H+ + ADP  (cytosol)
   Genes: ECUMN_4093

111. L-fucose isomerase, EC 5.3.1.3
   L-Fucose ⇌ L-fuculose  (cytosol)
   Genes: ECUMN_3131

112. L-fuculokinase, EC 2.7.1.51
   ATP + L-fuculose → L-Fuculose 1-phosphate + H+ + ADP  (cytosol)
   Genes: ECUMN_3132

113. Glycerol-2-phosphate phosphatase, EC 3.1.3.19
   Glycerol 2-phosphate + H2O → Phosphate + Glycerol  (cytosol)
   Genes: ECUMN_2853

114. Fructose-1-phosphate kinase, EC 2.7.1.56
   ATP + D-Fructose 1-phosphate → H+ + D-Fructose 1,6-bisphosphate + ADP  (cytosol)
   Genes: ECUMN_2504

115. Glycerol 2-phosphate phosphatase (periplasmic), EC 3.1.3.19
   H2O + Glycerol 2-phosphate → Phosphate + Glycerol  (periplasm)
   Genes: ECUMN_4591

116. Galactarate dehydratase, EC 4.2.1.42
   D-Galactarate → 5-Dehydro-4-deoxy-D-glucarate + H2O  (cytosol)
   Genes: ECUMN_3610

117. 5-dehydro-4-deoxyglucarate aldolase, EC 4.1.2.20
   5-Dehydro-4-deoxy-D-glucarate → Pyruvate + 2-Hydroxy-3-oxopropanoate  (cytosol)
   Genes: ECUMN_3608

118. Hydroxypyruvate isomerase, EC 5.3.1.22
   Hydroxypyruvate ⇌ 2-Hydroxy-3-oxopropanoate  (cytosol)
   Genes: ECUMN_0549

119. Tartronate semialdehyde reductase, EC 1.1.1, 1.1.1.60
   H+ + 2-Hydroxy-3-oxopropanoate + NADH ⇌ (R)-Glycerate + NAD+  (cytosol)
   Genes: ECUMN_0550 or ECUMN_3607

120. L-galactonate oxidoreductase, EC 1.1.1.
   L-Galactonate + NAD+ → H+ + NADH + D-Tagaturonate  (cytosol)
   Genes: ECUMN_4981

121. Glucuronate isomerase (D-galacturonate), EC 5.3.1.12
   D-Galacturonate ⇌ D-Tagaturonate  (cytosol)
   Genes: ECUMN_3576

122. Tagaturonate reductase, EC 1.1.1.58
   NAD+ + D-Altronate ⇌ D-Tagaturonate + H+ + NADH  (cytosol)
   Genes: ECUMN_1789

123. Galactonate dehydratase, EC 4.2.1.140, 4.2.1.6
   D-Galactonate → 2-Dehydro-3-deoxy-D-galactonate + H2O  (cytosol)
   Genes: ECUMN_4223

124. 2-dehydro-3-deoxygalactonokinase, EC 2.7.1.178, 2.7.1.58
   2-Dehydro-3-deoxy-D-galactonate + ATP → ADP + H+ + 2-Dehydro-3-deoxy-D-galactonate 6-phosphate  (cytosol)
   Genes: ECUMN_4225

125. Aldose-1-epimerase, EC 5.1.3.3
   beta D-Galactose → D-Galactose  (periplasm)
   Genes: ECUMN_0840

126. A-galactosidase (melibiose), EC 3.2.1.22
   Melibiose + H2O → D-Glucose + D-Galactose  (cytosol)
   Genes: ECUMN_4651

127. Galactokinase, EC 2.7.1.6
   D-Galactose + ATP ⇌ H+ + alpha-D-Galactose 1-phosphate + ADP  (cytosol)
   Genes: ECUMN_2381 or ECUMN_0841

128. Glucarate dehydratase, EC 4.2.1.40
   D-Glucarate → 5-Dehydro-4-deoxy-D-glucarate + H2O  (cytosol)
   Genes: ECUMN_3117 or ECUMN_3116

129. Galactitol-1-phosphate dehydrogenase, EC 1.1.1.251, 1.1.1.
   NAD+ + Galactitol 1-phosphate ⇌ H+ + D-Tagatose 6-phosphate + NADH  (cytosol)
   Genes: ECUMN_2423

130. Phosphofructokinase, EC 2.7.1.11, 2.7.1.144, 2.7.1.56
   ATP + D-Tagatose 6-phosphate → H+ + ADP + D-Tagatose 1,6-biphosphate  (cytosol)
   Genes: ECUMN_4444

131. Glucuronate isomerase (D-glucuronate), EC 5.3.1.12
   D-Glucuronate ⇌ D-Fructuronate  (cytosol)
   Genes: ECUMN_3576

132. Mannonate oxidoreductase, EC 1.1.1.57
   NAD+ + D-Mannonate ⇌ H+ + NADH + D-Fructuronate  (cytosol)
   Genes: ECUMN_4931

133. Hydroxypyruvate reductase (NADH), EC 1.1.1.26, 1.1.1.29, 1.1.1.81
   Hydroxypyruvate + H+ + NADH → (R)-Glycerate + NAD+  (cytosol)
   Genes: ECUMN_1207 or ECUMN_4065

134. Hydroxypyruvate reductase (NADPH), EC 1.1.1, 1.1.1.79, 1.1.1.81
   H+ + NADPH + Hydroxypyruvate → (R)-Glycerate + NADP+  (cytosol)
   Genes: ECUMN_1207 or ECUMN_4065

135. Acetyl-CoA:hexanoate-CoA transferase, EC 2.8.3.8
   Acetyl-CoA + Hexanoate (n-C6:0) → Acetate + Hexanoyl-CoA (n-C6:0CoA)  (cytosol)
   Genes: ECUMN_2559 and ECUMN_2560

136. B-galactosidase, EC 3.2.1.108, 3.2.1.23
   H2O + Lactose → D-Glucose + D-Galactose  (cytosol)
   Genes: ECUMN_0387

137. B-galactosidase, EC 3.2.1.108, 3.2.1.23
   Lactose + H2O → D-Glucose + D-Galactose  (periplasm)
   Genes: ECUMN_2466

138. Lyxose isomerase, EC 5.3.1.-
   L-Lyxose → L-Xylulose  (cytosol)
   Genes: ECUMN_4431

139. L-xylulokinase, EC 2.7.1.53
   L-Xylulose + ATP → L-Xylulose 5-phosphate + H+ + ADP  (cytosol)
   Genes: ECUMN_0064 or ECUMN_4093

140. Malate decarboxylating oxidoreductase (decarboxylating), EC 1.1.1.83
   NAD+ + D-Malate → Pyruvate + CO2 + NADH  (cytosol)
   Genes: ECUMN_2090

141. D-mannonate hydrolyase, EC 4.2.1.8
   D-Mannonate → 2-Dehydro-3-deoxy-D-gluconate + H2O  (cytosol)
   Genes: ECUMN_4930

142. 2-Oxobutanoate formate lyase, EC 2.3.1, 2.3.1.54
   2-Oxobutanoate + CoA → Propanoyl-CoA + Formate  (cytosol)
   Genes: ((ECUMN_1095 and ECUMN_1096) and ECUMN_2904) or (ECUMN_1095 and ECUMN_1096) or (ECUMN_1095 and ECUMN_3598)

143. Formyl-CoA Transferase, EC 2.8.3.16
   Oxalate + Formyl-CoA ⇌ Formate + Oxalyl-CoA  (cytosol)
   Genes: ECUMN_2703

144. Oxalyl-CoA decarboxylase, EC 4.1.1.8
   Oxalyl-CoA + H+ → CO2 + Formyl-CoA  (cytosol)
   Genes: ECUMN_2702

145. Phosphoglycolate phosphatase, EC 3.1.3.18
   H2O + 2-Phosphoglycolate → Phosphate + Glycolate  (cytosol)
   Genes: ECUMN_3843

146. Glycolate oxidase
   Glycolate + Ubiquinone-8 → Glyoxylate + Ubiquinol-8  (cytosol)
   Genes: ECUMN_3455 and ECUMN_3453 and ECUMN_3454

147. Glycolate oxidase
   Menaquinone 8 + Glycolate → Glyoxylate + Menaquinol 8  (cytosol)
   Genes: ECUMN_3455 and ECUMN_3453 and ECUMN_3454

148. Glycolate oxidase
   2-Demethylmenaquinone 8 + Glycolate → 2-Demethylmenaquinol 8 + Glyoxylate  (cytosol)
   Genes: ECUMN_3455 and ECUMN_3453 and ECUMN_3454

149. Phytase (periplasm)
   myo-Inositol hexakisphosphate + 6 H2O → myo-Inositol + 6 Phosphate  (periplasm)
   Genes: ECUMN_1170

150. Phosphomannomutase, EC 5.4.2.8
   D-Mannose 1-phosphate ⇌ D-Mannose 6-phosphate  (cytosol)
   Genes: ECUMN_2384

151. Mannose 6-phosphate phosphatase
   D-Mannose 6-phosphate + H2O → Phosphate + D-Mannose  (cytosol)
   Genes: ECUMN_1010

152. Hexokinase (D-mannose:ATP), EC 2.7.1.1, 2.7.1.7
   D-Mannose + ATP → H+ + D-Mannose 6-phosphate + ADP  (cytosol)

153. Phosphopentomutase 2 (deoxyribose), EC 5.4.2.7
   2-Deoxy-D-ribose 1-phosphate ⇌ 2-Deoxy-D-ribose 5-phosphate  (cytosol)
   Genes: ECUMN_5007

154. Deoxyribose-phosphate aldolase, EC 4.1.2.4
   2-Deoxy-D-ribose 5-phosphate → Acetaldehyde + Glyceraldehyde 3-phosphate  (cytosol)
   Genes: ECUMN_5005

155. Phenylpropanoate Dioxygenase, EC 1.14.12.19
   H+ + Phenylpropanoate + NADH + O2 → NAD+ + cis-3-(3-carboxyethyl)-3,5-cyclohexadiene-1,2-diol  (cytosol)
   Genes: ECUMN_2858 and ECUMN_2859 and ECUMN_2860 and ECUMN_2862

156. 2,3-dihydroxyphenylpropionate dehydrogenase, EC 1.3.1.87
   NAD+ + cis-3-(3-carboxyethyl)-3,5-cyclohexadiene-1,2-diol → H+ + 3-(2,3-Dihydroxyphenyl)propanoate + NADH  (cytosol)
   Genes: ECUMN_2861

157. Ribose 1-phosphokinase
   ATP + alpha-D-Ribose 1-phosphate → H+ + D-Ribose 1,5-bisphosphate + ADP  (cytosol)

158. Ribose-1,5-bisphosphokinase, EC 2.7.4.23
   D-Ribose 1,5-bisphosphate + ATP → 5-Phospho-alpha-D-ribose 1-diphosphate + ADP  (cytosol)
   Genes: ECUMN_4626

159. Ribose 5-phosphate phosphatase
   H2O + alpha-D-Ribose 5-phosphate → Phosphate + D-Ribose  (periplasm)
   Genes: ECUMN_4591

160. L-rhamnose isomerase, EC 5.3.1.14
   L-Rhamnose ⇌ L-Rhamnulose  (cytosol)
   Genes: ECUMN_4431

161. Rhamnulokinase, EC 2.7.1.5
   L-Rhamnulose + ATP → L-Rhamnulose 1-phosphate + ADP + H+  (cytosol)
   Genes: ECUMN_4432

162. L(+)-tartrate dehydratase, EC 4.2.1.32
   L-tartrate → Oxaloacetate + H2O  (cytosol)
   Genes: ECUMN_3544 and ECUMN_3545

163. Taurine dioxygenase, EC 1.14.11.17
   O2 + 2-Oxoglutarate + Taurine → Succinate + Sulfite + H+ + CO2 + Aminoacetaldehyde  (cytosol)
   Genes: ECUMN_0408

164. Alpha,alpha-trehalase (periplasm), EC 3.2.1.28
   H2O + Trehalose → 2 D-Glucose  (periplasm)
   Genes: ECUMN_1493

165. UDP-N-acetyl-D-galactosamine pyrophosphohydrolase (periplasm), EC 3.6.1.45
   H2O + UDP-N-acetyl-D-galactosamine → UMP + 2 H+ + N-Acetyl-D-galactosamine 1-phosphate  (periplasm)
   Genes: ECUMN_0519

166. N-acetyl-D-galactosamine 1-phosphatase (periplasm), EC 3.1.3.10
   H2O + N-Acetyl-D-galactosamine 1-phosphate → Phosphate + N-Acetyl-D-galactosamine  (periplasm)

167. UDP-N-acetyl-D-glucosamine pyrophosphohydrolase (periplasm), EC 3.6.1.45
   UDP-N-acetyl-D-glucosamine + H2O → N-Acetyl-D-glucosamine 1-phosphate + UMP + 2 H+  (periplasm)
   Genes: ECUMN_0519

168. N-acetyl-D-glucosamine 1-phosphatase (periplasm), EC 3.1.3.10
   H2O + N-Acetyl-D-glucosamine 1-phosphate → Phosphate + N-Acetyl-D-glucosamine  (periplasm)

169. UDPgalactose pyrophosphohydrolase, EC 3.6.1.45
   H2O + UDPgalactose → UMP + 2 H+ + alpha-D-Galactose 1-phosphate  (periplasm)
   Genes: ECUMN_0519

170. D-galactose 1-phosphatase, EC 3.1.3.94
   alpha-D-Galactose 1-phosphate + H2O → Phosphate + D-Galactose  (periplasm)
   Genes: ECUMN_1184

171. UDPglucose pyrophosphohydrolase, EC 3.6.1.45, 3.6.1.8, 3.6.1.9
   UDPglucose + H2O → UMP + D-Glucose 1-phosphate + 2 H+  (periplasm)
   Genes: ECUMN_0519

172. UDP-D-glucuronate pyrophosphohydrolase (periplasm)
   H2O + UDP-D-glucuronate → D-Glucuronate 1-phosphate + 2 H+ + UMP  (periplasm)
   Genes: ECUMN_0519

173. Glucuronate 1-phosphate phosphatase (periplasm)
   D-Glucuronate 1-phosphate + H2O → Phosphate + D-Glucuronate  (periplasm)

174. Uridine hydrolase, EC 3.2.2.3
   Uridine + H2O → D-Ribose + Uracil  (cytosol)
   Genes: ECUMN_2498 or ECUMN_0745 or ECUMN_0031

175. Xylose isomerase, EC 5.3.1.5
   D-Xylose ⇌ D-Xylulose  (cytosol)
   Genes: ECUMN_4076

176. Xylulokinase, EC 2.7.1.17
   D-Xylulose + ATP → H+ + D-Xylulose 5-phosphate + ADP  (cytosol)
   Genes: ECUMN_0064 or ECUMN_4075

177. D Tagatose 1 phosphate kinase
   ATP + D-Tagatose-1-phosphate → H+ + D-Tagatose 1,6-biphosphate + ADP  (cytosol)
   Genes: ECUMN_2012

178. Chitobiose-6-phosphate hydrolase
   H2O + chitobiose-6-phosphate → N-Acetyl-D-glucosamine + N-Acetyl-D-glucosamine 6-phosphate  (cytosol)
   Genes: ECUMN_2023 Closed in the default model.

179. 2hh24dd hydratase
   2-Hydroxyhepta-2-4-dienedioate + H2O → 2,4-Dihydroxyhept-2-enedioate  (cytosol)
   Genes: ECUMN_4971

180. HPAH
   2-Hydroxyhepta-2-4-dienedioate + H2O ⇌ 2,4-Dihydroxyhept-2-enedioate  (cytosol)
   Genes: ECUMN_4971

181. D(-)-tartrate dehydratase, EC 4.2.1.81
   D-tartrate → Oxaloacetate + H2O  (cytosol)
   Genes: ECUMN_3093

182. Sucrose hydrolyzing enzyme, EC 2.4.1.10, 2.4.1.4, 2.4.1.9
   Sucrose + H2O → D-Glucose + D-Fructose  (cytosol)
   Genes: ECUMN_2692

183. L-fucose isomerase, EC 5.3.1.3
   D-Arabinose ⇌ D-Ribulose  (cytosol)
   Genes: ECUMN_3131

184. Galactosamine-6-phosphate isomerase
   N Acetyl D galactosamine 6 phosphate → D-Tagatose 6-phosphate  (cytosol)
   Genes: ECUMN_3625

185. Gamma-glutamyl-gamma aminobutyric acid dehydrogenase, EC 1.2.1.-
   H2O + gamma-glutamyl-gamma-butyraldehyde + NADP+ ⇌ 2 H+ + gamma-glutamyl-gamma aminobutyric acid + NADPH  (cytosol)
   Genes: ECUMN_1606

186. Gamma-glutamyl-gamma-aminobutyric acid hydrolase, EC 3.5.1.94
   H2O + gamma-glutamyl-gamma aminobutyric acid → L-Glutamate + 4-Aminobutanoate  (cytosol)
   Genes: ECUMN_1604

187. Gamma glutamyl putrescine synthase, EC 6.3.1.11
   Putrescine + ATP + L-Glutamate → gamma-glutamyl-putrescine + H+ + ADP + Phosphate  (cytosol)
   Genes: ECUMN_1603

188. Gamma glutamyl putrescine oxidase
   O2 + gamma-glutamyl-putrescine + H2O → Ammonium + gamma-glutamyl-gamma-butyraldehyde + Hydrogen peroxide  (cytosol)
   Genes: ECUMN_1607